De Novo Triacylglycerol Biosynthesis TG(i-22:0/20:0/a-17:0) (SMP0165210)

Organism: Bos taurus
Category: Metabolite Pathway / Metabolic
Propagated by homology from SMP0041855

Summary:
A triglyceride (TG, triacylglycerol, TAG, or triacylglyceride) is an ester derived from glycerol and three fatty acids. Triglycerides are the main constituents of body fat in humans and other animals, as well as vegetable fat. They are also present in the blood to enable the bidirectional transference of adipose fat and blood glucose from the liver, and are a major component of human skin oils. (Wikipedia) De novo biosynthesis of triglycerides is also known as the phosphatidic acid pathway, and it is mainly associated with the liver and adipose tissue. All membrane-localized enzymes are coloured dark green in the image. First, dihydroxyacetone phosphate (or glycerone phosphate) from glycolysis is used by the cytosolic enzyme glycerol-3-phosphate dehydrogenase [NAD(+)] to synthesize sn-glycerol 3-phosphate. Second, the mitochondrial outer membrane enzyme glycerol-3-phosphate acyltransferase esterifies an acyl-group to the sn-1 position of sn-glycerol 3-phosphate to form 1-acyl-sn-glycerol 3-phosphate (lysophosphatidic acid or LPA). The next three steps are localized to the endoplasmic reticulum membrane. The enzyme 1-acyl-sn-glycerol-3-phosphate acyltransferase converts LPA into phosphatidic acid (1,2-diacyl-sn-glycerol 3-phosphate) by esterifying an acyl-group to the sn-2 position of the glycerol backbone. Next, magnesium-dependent phosphatidate phosphatase catalyzes the conversion of phosphatidic acid into diacylglycerol. Last, the enzyme diacylglycerol O-acyltransferase synthesizes triacylglycerol from diacylglycerol and a fatty acyl-CoA.

Proteins:
Glycerol-3-phosphate dehydrogenase [NAD(+)], cytoplasmic (GPD1, Q5EA88)

Metabolites:
Anteisoheptadecanoyl-CoA; Coenzyme A; DG(i-22:0/20:0/0:0); Dihydroxyacetone phosphate; Eicosanoyl-CoA; Glycerol 3-phosphate; Hydrogen Ion; Isodocosanoyl-CoA; LysoPA(i-22:0/0:0); NAD; NADH; PA(i-22:0/20:0); Phosphate; TG(i-22:0/20:0/a-17:0); Water

Reactions among these elements:
1. Dihydroxyacetone phosphate + NADH => Glycerol 3-phosphate + NAD; enzyme: Glycerol-3-phosphate dehydrogenase [NAD(+)], cytoplasmic (GPD1)
2. Isodocosanoyl-CoA + Glycerol 3-phosphate => Coenzyme A + LysoPA(i-22:0/0:0); enzyme: Glycerol-3-phosphate acyltransferase (GNPAT)
3. LysoPA(i-22:0/0:0) + Eicosanoyl-CoA => Coenzyme A + PA(i-22:0/20:0); enzyme: 1-Acyl-sn-glycerol-3-phosphate acyltransferase
4. PA(i-22:0/20:0) + Water => DG(i-22:0/20:0/0:0) + Phosphate; enzyme: Phosphatidate phosphatase
5. DG(i-22:0/20:0/0:0) + Anteisoheptadecanoyl-CoA => TG(i-22:0/20:0/a-17:0) + Coenzyme A; enzyme: Diacylglycerol O-acyltransferase

References:
PMID 16305752, PMID 16276094, PMID 11860120, PMID 19393038, PMID 11827942, PMID 12077321